Model Exported from COBRA Toolbox (emilpaulitz/PCM): diacylglycerol synthesis, chloroplast
Organism: an organism or community that the file does not name
5 reactions and 1 gene.

reaction | equation | compartment | EC | gene rule | PMID
PAP_h1: phosphatic acid phosphatase | H2O, water [chloroplast] + [GP1001] PA(16:0/16:0) [chloroplastMembrane] + 0.0206591 prot_G01540 [chloroplast] => Orthophosphate [chloroplast] + [GL0201] DG(16:0/16:0) [chloroplastMembrane] | several | 3.1.3.4 | ATBur_0_5G65150 | -
PAP_h2: phosphatic acid phosphatase | H2O, water [chloroplast] + [GP1001] PA(18:1(9Z)/16:0), prokaryotic [chloroplastMembrane] + 0.0206591 prot_G01540 [chloroplast] => Orthophosphate [chloroplast] + [GL0201] DG(18:1(9Z)/16:0), prokaryotic [chloroplastMembrane] | several | 3.1.3.4 | ATBur_0_5G65150 | -
PAP_h3: phosphatic acid phosphatase | H2O, water [chloroplast] + [GP1001] PA(16:0/18:2(9Z,12Z)), eukaryotic [chloroplastMembrane] + 0.0206591 prot_G01540 [chloroplast] => Orthophosphate [chloroplast] + [GL0201] DG(16:0/18:2(9Z,12Z)), eukaryotic [chloroplastMembrane] | several | 3.1.3.4 | ATBur_0_5G65150 | -
PAP_h4: phosphatic acid phosphatase | H2O, water [chloroplast] + [GP1001] PA(18:2(9Z,12Z)/18:2(9Z,12Z)) [chloroplastMembrane] + 0.0206591 prot_G01540 [chloroplast] => Orthophosphate [chloroplast] + [GL0201] DG(18:2(9Z,12Z)/18:2(9Z,12Z)) [chloroplastMembrane] | several | 3.1.3.4 | ATBur_0_5G65150 | -
PAP_h5: phosphatic acid phosphatase | H2O, water [chloroplast] + [GP1001] PA(18:1(9Z)_18:2(9Z,12Z)) [chloroplastMembrane] + 0.0206591 prot_G01540 [chloroplast] => Orthophosphate [chloroplast] + [GL0201] DG(18:1(9Z)_18:2(9Z,12Z)) [chloroplastMembrane] | several | 3.1.3.4 | ATBur_0_5G65150 | -